# Pinene, camphor and geraniol degradation - Limnohabitans sp. 103DPR2
KEGG pathway lim00907
Organism: Limnohabitans sp. 103DPR2 (Prokaryotes > Bacteria > Betaproteobacteria > Limnohabitans)
Projected from a reference pathway through KEGG orthologs, so not all of it need apply to this organism.
Class: Metabolism > Metabolism of terpenoids and polyketides

## Reactions
  3-Hydroxy-3-(4-methylpent-3-en-1-yl)glutaryl-CoA => 7-Methyl-3-oxo-6-octenoyl-CoA. 3-Hydroxy-3-(4-methylpent-3-en-1-yl)glutaryl-CoA <=> 7-Methyl-3-oxo-6-octenoyl-CoA + Acetate (R08090, EC 4.1.3.4). Catalysed by hydroxymethylglutaryl-CoA lyase: yngG_1 (L103DPR2_00020), yngG_2 (L103DPR2_00601), yngG_3 (L103DPR2_00902).
  7-Methyl-3-oxo-6-octenoyl-CoA => 5-Methylhex-4-enoyl-CoA. 7-Methyl-3-oxo-6-octenoyl-CoA + CoA <=> 5-Methylhex-4-enoyl-CoA + Acetyl-CoA (R08091, EC 2.3.1.16). Catalysed by acetyl-CoA acyltransferase: fadA (L103DPR2_01798).
  (2E)-5-Methylhexa-2,4-dienoyl-CoA => 3-Hydroxy-5-methylhex-4-enoyl-CoA. (2E)-5-Methylhexa-2,4-dienoyl-CoA + H2O <=> 3-Hydroxy-5-methylhex-4-enoyl-CoA (R08093, EC 4.2.1.17). Catalysed by enoyl-CoA hydratase: echA8_2 (L103DPR2_02586).
  5-Methyl-3-oxo-4-hexenoyl-CoA => 3-Methylcrotonyl-CoA. 5-Methyl-3-oxo-4-hexenoyl-CoA + CoA <=> 3-Methylcrotonyl-CoA + Acetyl-CoA (R08095, EC 2.3.1.16). Catalysed by acetyl-CoA acyltransferase: fadA.
  cis-2-Methyl-5-isopropylhexa-2,5-dienoyl-CoA => 3-Hydroxy-2,6-dimethyl-5-methylene-heptanoyl-CoA. cis-2-Methyl-5-isopropylhexa-2,5-dienoyl-CoA + H2O <=> 3-Hydroxy-2,6-dimethyl-5-methylene-heptanoyl-CoA (R06411, EC 4.2.1.17). Catalysed by enoyl-CoA hydratase: echA8_2.
  trans-2-Methyl-5-isopropylhexa-2,5-dienoyl-CoA => 3-Hydroxy-2,6-dimethyl-5-methylene-heptanoyl-CoA. trans-2-Methyl-5-isopropylhexa-2,5-dienoyl-CoA + H2O <=> 3-Hydroxy-2,6-dimethyl-5-methylene-heptanoyl-CoA (R06412, EC 4.2.1.17). Catalysed by enoyl-CoA hydratase: echA8_2.
